Cardiolipin Biosynthesis CL(10:0/14:0/16:1(11Z)/22:1(11Z)) (SMP0003305, PW004103)

Organism: Saccharomyces cerevisiae
Category: Metabolite Pathway / Metabolic

Summary:
The biosynthesis of cardiolipin (CL) begins in the endoplasmic reticulum. Glycerone phosphate interacts with an NADPH resulting in the release of NADP and glycerol 3-phosphate. Glycerol 3-phosphate reacts with glycerol-3-phosphate O-acyltransferase resulting in the release of 1-acyl-sn-glycerol 3-phosphate (lysophosphatidic acid or LysoPA). The resulting compound reacts with an acyl-CoA via lysophosphatidate acyltransferase, resulting in the release of a phosphatidic acid (PA or 1,2-diacyl-sn-glycerol 3-phosphate). Phosphatidic acid is transported to the mitochondrial outer membrane. Once in, it gets transported into the mitochondrial inner membrane. The phosphatidic acid reacts with cytidine triphosphate through a phosphatidate cytidyltransferase resulting in the release of a CDP-diacylglycerol (CDP-DG). The resulting compound reacts with a glycerol 3-phosphate through a CDP-diacylglycerol-glycerol-3-phosphate 3-phosphatidyltransferase resulting in the release of cytidine monophosphate and phosphatidylglycerophosphate (PGP). PGP reacts with phosphatidylglycerophosphatase GEP4 resulting in the release of phosphatidylglycerol (PG). PG reacts with a CDP-DG through a cardiolipin synthase resulting in the release of CL and cytidine monophosphate. Cardiolipin remodelling begins with the removal of an acyl chain to form 1-monolysocardiolipin (1-MLCL) via the lipase Cld1p. This is followed by the enzyme Taz1p transferring an acyl chain from a phospholipid (e.g. phosphatidylcholine) to reform cardiolipin.

Proteins:
Glycerol-3-phosphate O-acyltransferase 2 (GPT2, P36148); Glycerol-3-phosphate O-acyltransferase 1 (SCT1, P32784); acyl-CoA:lyso-phospholipid acyltransferase (ALE1, Q08548); Probable 1-acyl-sn-glycerol-3-phosphate acyltransferase (SLC1, P33333); Lipase 4 (TGL4, P36165); Lysophosphatidic acid:oleoyl-CoA acyltransferase 1 (LOA1, Q06508); Lipase 5 (TGL5, Q12043); CDP-diacylglycerol--glycerol-3-phosphate 3-phosphatidyltransferase (PGS1, P25578); Phosphatidate cytidylyltransferase, mitochondrial (TAM41, P53230); Phosphatidylglycerophosphatase GEP4, mitochondrial (GEP4, P38812); Protein UPS1, mitochondrial (UPS1, Q05776); Mitochondrial distribution and morphology protein 34 (MDM34, P53083); Phosphatidate cytidylyltransferase (CDS1, P38221); Mitochondrial distribution and morphology protein 35 (MDM35, O60200); Maintenance of mitochondrial morphology protein 1 (MMM1, P41800); Mitochondrial distribution and morphology protein 10 (MDM10, P18409); Mitochondrial distribution and morphology protein 12 (MDM12, Q92328); Cardiolipin synthase (CMP-forming) (CRD1, Q07560); lipase Cldp1 (CENPK1137D_3078, N1P9W4); transacylase Taz1p (CENPK1137D_1833, N1NWI7)

Metabolites:
(2E)-Hexadecenoyl-CoA; 1-MLCL(0:0/16:0/16:0/16:0); 1-palmitoylglycerol 3-phosphate; 2-MLCL(16:0/16:0/16:0/0:0); CDP-DG(10:0/14:0); CDP-DG(16:0/16:0); CL(10:0/14:0/16:1(11Z)/22:1(11Z)); Coenzyme A; Cytidine monophosphate; Cytidine triphosphate; Glycerol 3-phosphate; Glycerone phosphate; Hydrogen Ion; NADP; NADPH; PA(10:0/14:0); PG(16:0/16:0); PGP(16:0/16:0); Palmityl-CoA; Phosphate; Pyrophosphate; Water

Reactions:
1. Hydrogen Ion + Glycerone phosphate + NADPH => NADP + Glycerol 3-phosphate
2. (2E)-Hexadecenoyl-CoA + Glycerol 3-phosphate => Coenzyme A + 1-palmitoylglycerol 3-phosphate; catalyst: Glycerol-3-phosphate O-acyltransferase (GPT2, SCT1)
3. Palmityl-CoA + 1-palmitoylglycerol 3-phosphate => Coenzyme A + PA(10:0/14:0); catalyst: oleoyl-CoA: lysophosphatidate acyltransferase (LOA1, ALE1, TGL4, SLC1, TGL5)
4. Transport: PA(10:0/14:0) [Mitochondrial Outer Membrane] => PA(10:0/14:0) [Inner Membrane]; transporter: Ups1/Mdm35p heterodimer (UPS1, MDM35)
5. Transport: PA(10:0/14:0) [Endoplasmic Reticulum] => PA(10:0/14:0) [Mitochondrial Outer Membrane]; transporter: ERMES COMPLEX (MMM1, MDM12, MDM10, MDM34)
6. PA(10:0/14:0) + Cytidine triphosphate + Hydrogen Ion => CDP-DG(10:0/14:0) + Pyrophosphate; catalyst: Phosphatidate cytidylyltransferase (CDS1, TAM41); EC 2.7.7.41
7. CDP-DG(10:0/14:0) + Glycerol 3-phosphate => Cytidine monophosphate + PGP(16:0/16:0) + Hydrogen Ion; catalyst: CDP-diacylglycerol--glycerol-3-phosphate 3-phosphatidyltransferase (PGS1); EC 2.7.8.5
8. Water + PGP(16:0/16:0) => PG(16:0/16:0) + Phosphate; catalyst: Phosphatidylglycerophosphatase GEP4, mitochondrial (GEP4); EC 3.1.3.27
9. PG(16:0/16:0) + CDP-DG(16:0/16:0) => Cytidine monophosphate + Hydrogen Ion + CL(10:0/14:0/16:1(11Z)/22:1(11Z)); catalyst: Cardiolipin synthase (CMP-forming) (CRD1); EC 2.7.8.41
10. CL(10:0/14:0/16:1(11Z)/22:1(11Z)) => CL(10:0/14:0/16:1(11Z)/22:1(11Z)) (the change is not specified)
11. CL(10:0/14:0/16:1(11Z)/22:1(11Z)) => 1-MLCL(0:0/16:0/16:0/16:0); catalyst: lipase Cldp1 (CENPK1137D_3078)
12. 1-MLCL(0:0/16:0/16:0/16:0) => 2-MLCL(16:0/16:0/16:0/0:0)
13. 2-MLCL(16:0/16:0/16:0/0:0) => 2-MLCL(16:0/16:0/16:0/0:0) (the change is not specified)
14. 2-MLCL(16:0/16:0/16:0/0:0) => CL(10:0/14:0/16:1(11Z)/22:1(11Z)); catalyst: transacylase Taz1p (CENPK1137D_1833)

References:
PMID 8196651, PMID 7961476, PMID 15210723, PMID 7476212, PMID 8789261, PMID 9169874, PMID 11544256, PMID 8196765, PMID 24374639, PMID 7608137, PMID 1332308, PMID 8972579, PMID 8203164